C_reinhardtii_iCre1355_auto (ankueken/concordant_complexes): Demand
Organism: Chlamydomonas reinhardtii
36 reactions.

Boundary reactions, chloroplast, leaves the system: Apotransferrin; Isocitrate; Sodium; Nitric oxide; photon (417 to 472 nm, indigo/blue); photon (608 to 666 nm, orange/red); Plastoquinol A; Fe2+; starch n=300 repeat units (80 repeat units amylose, 220 repeat units amylopectin, corresponds to maize starch).
Boundary reactions, cytosol, leaves the system: Asn(-b1)GlcNAc(4-b1)GlcNAc(4-b1)Man[(6-a1)Man](3-a1)Man; Calcitriol; Ferricytochrome b5; Homocarnosine; Sodium; photon (281 to 306 nm, UVB); 1,2-Diacyl-sn-glycerol (1-(11Z)-octadecenoyl,2-hexadecanoyl, 18:1(11Z)/16:0); 1,2-Diacyl-sn-glycerol (1-(9Z)-octadecenoyl,2-hexadecanoyl, 18:1(9Z)/16:0); 5'-Deoxyadenosine; 1,3-beta-D-Glucan (Callose); (2R,3Z)-phycocyanobilin; Triacylglycerol (16:0/18:1(11Z)/18:0).
Boundary reactions, mitochondria, leaves the system: (R)-3-Hydroxybutanoate; L-Glutamate 5-semialdehyde; Sodium; Ureidoglycine; (-)-Ureidoglycolate; S-Adenosyl-4-methylthio-2-oxobutanoate.
Boundary reactions, glyoxysome, leaves the system: (R)-3-Hydroxybutanoate; Sodium.
Boundary reactions, thylakoid Lumen, leaves the system: O2 (Dummy metabolite to resolve Type IV path); photon (406 to 454 nm, indigo/blue); photon (378 to 482 nm, violet/blue); photon (659 to 684 nm, red); photon (662 to 691 nm, red).
Boundary reactions, eyespot, leaves the system: photon (451 to 526 nm, blue/green).
Boundary reactions, flagellum, leaves the system: 1,3-beta-D-Glucan (Callose).